Cardiolipin Biosynthesis CL(16:1(9Z)/20:4(5Z,8Z,11Z,14Z)/20:4(8Z,11Z,14Z,17Z)/22:1(13Z)) (SMP0099029, PW100052)

Organism: Drosophila melanogaster
Category: Metabolic

Description
Cardiolipin (CL) is an important component of the inner mitochondrial membrane where it constitutes about 20% of the total lipid composition. It is essential for the optimal function of numerous enzymes that are involved in mitochondrial energy metabolism (Wikipedia). Cardiolipin biosynthesis occurs mainly in the mitochondria, but there also exists an alternative synthesis route for CDP-diacylglycerol that takes place in the endoplasmic reticulum. This second route may supplement this pathway. All membrane-localized enzymes are coloured dark green in the image. First, dihydroxyacetone phosphate (or glycerone phosphate) from glycolysis is used by the cytosolic enzyme glycerol-3-phosphate dehydrogenase [NAD(+)] to synthesize sn-glycerol 3-phosphate. Second, the mitochondrial outer membrane enzyme glycerol-3-phosphate acyltransferase esterifies an acyl-group to the sn-1 position of sn-glycerol 3-phosphate to form 1-acyl-sn-glycerol 3-phosphate (lysophosphatidic acid or LPA). Third, the enzyme 1-acyl-sn-glycerol-3-phosphate acyltransferase converts LPA into phosphatidic acid (PA or 1,2-diacyl-sn-glycerol 3-phosphate) by esterifying an acyl-group to the sn-2 position of the glycerol backbone. PA is then transferred to the inner mitochondrial membrane to continue cardiolipin synthesis. Fourth, magnesium-dependent phosphatidate cytidylyltransferase catalyzes the conversion of PA into CDP-diacylglycerol. Fifth, CDP-diacylglycerol--glycerol-3-phosphate 3-phosphatidyltransferase synthesizes phosphatidylglycerophosphate (PGP). Sixth, phosphatidylglycerophosphatase and protein-tyrosine phosphatase dephosphorylates PGP to form phosphatidylglycerol (PG). Last, cardiolipin synthase catalyzes the synthesis of cardiolipin by transferring a phosphatidyl group from a second CDP-diacylglycerol to PG. It requires a divalent metal cation cofactor.

Proteins
Phosphatidate cytidylyltransferase (CdsA-RA, B6IDT4); BcDNA.GH07066 (mino, Q9Y137); 1-acyl-sn-glycerol-3-phosphate acyltransferase (Agpat1, Q9VYJ4); Glycerol-3-phosphate dehydrogenase [NAD(+)], cytoplasmic (Gpdh, Q9VML0); CDP-diacylglycerol--glycerol-3-phosphate 3-phosphatidyltransferase (PL D, Q9VE36); Phosphatidylglycerophosphatase and protein-tyrosine phosphatase 1 (PTPMT1, Q9VCI6); Probable cardiolipin synthase (CMP-forming) (CLS, Q9VBN4)

Metabolites
Arachidonyl-CoA; CDP-DG(16:1(9Z)/20:4(5Z,8Z,11Z,14Z)); CDP-DG(20:4(8Z,11Z,14Z,17Z)/22:1(13Z)); CL(16:1(9Z)/20:4(5Z,8Z,11Z,14Z)/20:4(8Z,11Z,14Z,17Z)/22:1(13Z)); Coenzyme A; Cytidine monophosphate; Cytidine triphosphate; Dihydroxyacetone phosphate; Glycerol 3-phosphate; Hydrogen Ion; LPA(16:1(9Z)/0:0); NAD; NADH; PA(16:1(9Z)/20:4(5Z,8Z,11Z,14Z)); PG(16:1(9Z)/20:4(5Z,8Z,11Z,14Z)); PGP(16:1(9Z)/20:4(5Z,8Z,11Z,14Z)); Palmitoleyl-CoA; Phosphate; Pyrophosphate; Water

Reactions and transport
1. NADH + Dihydroxyacetone phosphate + Hydrogen Ion => NAD + Glycerol 3-phosphate; catalyst: Glycerol-3-phosphate dehydrogenase [NAD(+)], cytoplasmic (Gpdh)
2. Palmitoleyl-CoA + Glycerol 3-phosphate => Coenzyme A + LPA(16:1(9Z)/0:0); catalyst: BcDNA.GH07066 (mino)
3. LPA(16:1(9Z)/0:0) + Arachidonyl-CoA => Coenzyme A + PA(16:1(9Z)/20:4(5Z,8Z,11Z,14Z)); catalyst: 1-acyl-sn-glycerol-3-phosphate acyltransferase (Agpat1)
4. Transport: PA(16:1(9Z)/20:4(5Z,8Z,11Z,14Z)) [Mitochondrial Outer Membrane] => PA(16:1(9Z)/20:4(5Z,8Z,11Z,14Z)) [Mitochondrial Inner Membrane]
5. Cytidine triphosphate + PA(16:1(9Z)/20:4(5Z,8Z,11Z,14Z)) => Pyrophosphate + CDP-DG(16:1(9Z)/20:4(5Z,8Z,11Z,14Z)); catalyst: Phosphatidate cytidylyltransferase (CdsA-RA); EC 2.7.7.41
6. CDP-DG(16:1(9Z)/20:4(5Z,8Z,11Z,14Z)) + Glycerol 3-phosphate => Cytidine monophosphate + PGP(16:1(9Z)/20:4(5Z,8Z,11Z,14Z)); catalyst: CDP-diacylglycerol--glycerol-3-phosphate 3-phosphatidyltransferase (PL D); EC 2.7.8.5
7. Water + PGP(16:1(9Z)/20:4(5Z,8Z,11Z,14Z)) => Phosphate + PG(16:1(9Z)/20:4(5Z,8Z,11Z,14Z)); catalyst: Phosphatidylglycerophosphatase and protein-tyrosine phosphatase 1 (PTPMT1)
8. CDP-DG(20:4(8Z,11Z,14Z,17Z)/22:1(13Z)) + PG(16:1(9Z)/20:4(5Z,8Z,11Z,14Z)) => Cytidine monophosphate + CL(16:1(9Z)/20:4(5Z,8Z,11Z,14Z)/20:4(8Z,11Z,14Z,17Z)/22:1(13Z)); catalyst: Probable cardiolipin synthase (CMP-forming) (CLS)

Linked pathways
Glycolysis via Dihydroxyacetone phosphate